recon3d_qflux_pre190612 (kemplab/FBA-pipeline): Starch and sucrose metabolism
Organism: Homo sapiens
48 reactions and 31 genes.

reaction | equation | compartment | EC | gene rule | PMID
Alpha-Amylase, Extracellular (Strch1 -> Strch2) | 8 H2O + Starch, Structure 1 (1,6-{7[1,4-Glc], 4[1,4-Glc]}) -> 8 D-Glucose + Starch, Structure 2 (1,6-{2[1,4-Glc], [1,4-Glc]}) | extracellular space | 3.2.1.1 | (AMY1A) or (AMY1B) or (AMY1C) or (AMY2A) or (AMY2B) or (SLC3A2) or (SLC7A9) and (SLC3A1) | -
Alpha-Amylase | H2O + Maltotetraose <-> D-Glucose + Maltotriose | extracellular space | 3.2.1.1 | (AMY1A) or (AMY1B) or (AMY1C) or (AMY2A) or (AMY2B) or (LYZL1) | -
Alpha-Amylase | H2O + Maltopentaose <-> D-Glucose + Maltotetraose | extracellular space | 3.2.1.1 | (AMY1A) or (AMY1B) or (AMY1C) or (AMY2A) or (AMY2B) or (LYZL1) | -
Alpha-Amylase | H2O + Maltohexaose <-> D-Glucose + Maltopentaose | extracellular space | 3.2.1.1 | (AMY1A) or (AMY1B) or (AMY1C) or (AMY2A) or (AMY2B) or (LYZL1) | -
Alpha-Amylase | H2O + Maltoheptaose <-> D-Glucose + Maltohexaose | extracellular space | 3.2.1.1 | (AMY1A) or (AMY1B) or (AMY1C) or (AMY2A) or (AMY2B) or (LYZL1) | -
Alpha-Amylase | H2O + Maltodecaose <-> D-Glucose + Maltononaose | extracellular space | 3.2.1.1 | (AMY1A) or (AMY1B) or (AMY1C) or (AMY2A) or (AMY2B) or (LYZL1) | -
Alpha-Amylase | 2 H2O + Maltononaose -> 2 D-Glucose + Maltoheptaose | extracellular space | 3.2.1.1 | (AMY1A) or (AMY1B) or (AMY1C) or (AMY2A) or (AMY2B) or (LYZL1) | -
Alpha-Amylase | H2O + Maltoheptaose -> D-Glucose + Maltohexaose | extracellular space | 3.2.1.1 | (AMY1A) or (AMY1B) or (AMY1C) or (AMY2A) or (AMY2B) or (LYZL1) | -
Alpha-Amylase | H2O + Maltohexaose -> D-Glucose + Maltopentaose | extracellular space | 3.2.1.1 | (AMY1A) or (AMY1B) or (AMY1C) or (AMY2A) or (AMY2B) or (LYZL1) | -
Alpha-Amylase | H2O + Maltopentaose -> D-Glucose + Maltotetraose | extracellular space | 3.2.1.1 | (AMY1A) or (AMY1B) or (AMY1C) or (AMY2A) or (AMY2B) or (LYZL1) | -
Alpha-Amylase | H2O + Maltotetraose -> D-Glucose + Maltotriose | extracellular space | 3.2.1.1 | (AMY1A) or (AMY1B) or (AMY1C) or (AMY2A) or (AMY2B) or (LYZL1) | -
Maltodextrin Glucosidase (Maltotriose), Extracellular | H2O + Maltotriose -> D-Glucose + Maltose | extracellular space | 3.2.1.20 | MGAM | -
Alpha-Glucosidase, Extracellular | H2O + Maltose -> 2 D-Glucose | extracellular space | 3.2.1.20 | MGAM | -
Oligo-1, 6-Glucosidase (Strch2 ->Strch3), Extracellular | H2O + Starch, Structure 2 (1,6-{2[1,4-Glc], [1,4-Glc]}) -> D-Glucose + Maltose | extracellular space | 3.2.1.10 | SI | -
Alpha-Amylase, Extracellular (Glygn2 -> Glygn4) | 8 H2O + Glycogen, Structure 2 (Glycogenin-1,6-{7[1,4-Glc], 4[1,4-Glc]}) -> 8 D-Glucose + Glycogen, Structure 4 (Glycogenin-1,6-{2[1,4-Glc], [1,4-Glc]}) | extracellular space | 3.2.1.1 | (AMY1A) or (AMY1B) or (AMY1C) or (AMY2A) or (AMY2B) or (SLC3A2) or (SLC7A9) and (SLC3A1) | -
Oligo-1, 6-Glucosidase (Glygn4 -> Glygn5), Extracellular | H2O + Glycogen, Structure 4 (Glycogenin-1,6-{2[1,4-Glc], [1,4-Glc]}) -> D-Glucose + Glycogen, Structure 5 (Glycogenin-2[1,4-Glc]) | extracellular space | 3.2.1.10 | SI | -
Glucoamylase, Extracellular (Glygn5 -> Malt) | H2O + Glycogen, Structure 5 (Glycogenin-2[1,4-Glc]) -> Tyr-194 Of Apo-Glycogenin Protein (Primer For Glycogen Synthesis) + Maltose | extracellular space | 3.2.1.3 | MGAM | -
Maltodextrin Glucosidase (Maltotriose), Lysosomal | H2O + Maltotriose -> D-Glucose + Maltose | lysosome | 3.2.1.20 | GAA | -
Alpha-Glucosidase, Lysosomal | H2O + Maltose -> 2 D-Glucose | lysosome | 3.2.1.20 | GAA | -
Alpha, Alpha-Trehalase | H2O + Trehalose -> 2 D-Glucose | cytosol | 3.2.1.28 | (TREH) or (PGGHG) | -
Alpha, Alpha-Trehalase | H2O + Trehalose -> 2 D-Glucose | extracellular space | 3.2.1.28 | TREH | -
UDPglucose 6-Dehydrogenase | H2O + 2 NAD+ + Uridine-5'-Diphosphate-Glucose -> 3 H+ + 2 NADH + Uridine-5'-Diphosphate-Glucuronate | cytosol | 1.1.1.22 | UGDH | -
UDPglucose Pyrophosphohydrolase | H2O + Uridine-5'-Diphosphate-Glucose -> 2 H+ + D-Glucose 1-Phosphate + Uridine-5'-Monophosphate | cytosol | 3.6.1.9 | (ENPP1) or (ENPP2) or (ENPP3) | -
3-Phospho-D-Glyceroyl-Phosphate:Alpha-D-Glucose-1-Phosphate 6-Phosphotransferase | D-Glucose 1-Phosphate + 3-Phospho-D-Glyceroyl Phosphate -> 3-Phospho-D-Glycerate + D-Glucose 1,6-Bisphosphate | cytosol | 2.7.1.106 | PGM2L1 | -
UDPglucose Pyrophosphohydrolase | H2O + Uridine-5'-Diphosphate-Glucose -> 2 H+ + Uridine-5'-Monophosphate + D-Glucose 1-Phosphate | extracellular space | 3.6.1.45 | (ENPP1) or (ENPP3) | -
Alpha-Amylase | H2O + Maltoheptaose <-> D-Fructose + Maltohexaose | cytosol | 3.2.1.1 | - | -
Alpha-Amylase | H2O + Maltotetraose <-> D-Fructose + Maltotriose | cytosol | 3.2.1.1 | - | -
Alpha-Amylase | H2O + Maltopentaose <-> D-Fructose + Maltotetraose | cytosol | 3.2.1.1 | - | -
Alpha-Amylase | H2O + Maltohexaose <-> D-Fructose + Maltopentaose | cytosol | 3.2.1.1 | - | -
Alpha-Amylase | H2O + Maltodecaose <-> D-Fructose + Maltononaose | cytosol | 3.2.1.1 | - | -
Alpha-Amylase | 2 H2O + Maltononaose -> 2 D-Fructose + Maltoheptaose | cytosol | 3.2.1.1 | (AMY1A) or (AMY1B) or (AMY1C) or (AMY2A) or (AMY2B) or (LYZL1) | -
Alpha-Amylase | H2O + Maltoheptaose -> D-Fructose + Maltohexaose | cytosol | 3.2.1.1 | (AMY1A) or (AMY1B) or (AMY1C) or (AMY2A) or (AMY2B) or (LYZL1) | -
Alpha-Amylase | H2O + Maltohexaose -> D-Fructose + Maltopentaose | cytosol | 3.2.1.1 | (AMY1A) or (AMY1B) or (AMY1C) or (AMY2A) or (AMY2B) or (LYZL1) | -
Alpha-Amylase | H2O + Maltopentaose -> D-Fructose + Maltotetraose | cytosol | 3.2.1.1 | (AMY1A) or (AMY1B) or (AMY1C) or (AMY2A) or (AMY2B) or (LYZL1) | -
Alpha-Amylase | H2O + Maltotetraose -> D-Fructose + Maltotriose | cytosol | 3.2.1.1 | (AMY1A) or (AMY1B) or (AMY1C) or (AMY2A) or (AMY2B) or (LYZL1) | -
Maltodextrin Glucosidase (Maltotriose) | H2O + Maltotriose -> D-Glucose + Maltose | cytosol | 3.2.1.20 | GANC | -
Alpha-Glucosidase | H2O + Maltose -> 2 D-Glucose | cytosol | 3.2.1.20 | (GAA) or (GANC) or (MGAM) | -
Alpha-Amylase | H2O + Maltose -> 2 D-Fructose | cytosol | 3.2.1.1 | (AMY1A) or (AMY1B) or (AMY1C) or (AMY2A) or (AMY2B) or (LYZL1) | -
Alpha-Amylase | H2O + Maltotriose -> D-Fructose + Maltose | cytosol | 3.2.1.1 | (AMY1A) or (AMY1B) or (AMY1C) or (AMY2A) or (AMY2B) or (LYZL1) | -
Glycogen (Starch) Synthase | Uridine-5'-Diphosphate-Glucose -> Uridine Diphosphate + Glycogen | cytosol | 2.4.1.11 | (GYS1) or (GYS2) or (PPP1R3C) or (PPP1R3B) | -
Glycogenin Self-Glucosylation | Tyr-194 Of Apo-Glycogenin Protein (Primer For Glycogen Synthesis) + 8 Uridine-5'-Diphosphate-Glucose -> 8 H+ + 8 Uridine Diphosphate + Primed Glycogenin (Glycogenin-8[1,4-Glc]) | cytosol | - | (GYG1) and (GYS1) or (GYG1) and (GYS2) or (GYS1) and (GYG2) or (GYS2) and (GYG2) | -
Glycogen Synthase (Ggn -> Glygn1) | 3 Uridine-5'-Diphosphate-Glucose + Primed Glycogenin (Glycogenin-8[1,4-Glc]) -> 3 H+ + 3 Uridine Diphosphate + Glycogen, Structure 1 (Glycogenin-11[1,4-Glc]) | cytosol | 2.4.1.11 | (GYG1) and (GYS1) or (GYG1) and (GYS2) or (GYS1) and (GYG2) or (GYS2) and (GYG2) | -
1, 4-Alpha-Glucan Branching Enzyme (Glygn1 -> Glygn2) | Glycogen, Structure 1 (Glycogenin-11[1,4-Glc]) -> Glycogen, Structure 2 (Glycogenin-1,6-{7[1,4-Glc], 4[1,4-Glc]}) | cytosol | 2.4.1.18 | GBE1 | -
Glycogen Phosphorylase (Glygn2 -> Dxtrn) | 3 Orthophosphate + Glycogen, Structure 2 (Glycogenin-1,6-{7[1,4-Glc], 4[1,4-Glc]}) -> 3 D-Glucose 1-Phosphate + Phosphorylase-Limit Dextrin (Glycogenin-1,6{4[1,4-Glc], 4[1,4-Glc]}) | cytosol | 2.4.1.1 | (PYGB) or (PYGL) or (PYGM) | -
Glycogen Debranching Enzyme | H2O + Phosphorylase-Limit Dextrin (Glycogenin-1,6{4[1,4-Glc], 4[1,4-Glc]}) -> D-Glucose + Glycogen, Structure 3 (Glycogenin-7[1,4-Glc]) | cytosol | 3.2.1.33 | AGL | -
Glycogen Phosphorylase (Amyls -> Glc-D) | 7 H2O + Glycogen, Structure 3 (Glycogenin-7[1,4-Glc]) -> 7 D-Glucose + Tyr-194 Of Apo-Glycogenin Protein (Primer For Glycogen Synthesis) | cytosol | 2.4.1.1 | (PYGB) or (PYGL) or (PYGM) | -
Glycogen Phosphorylase | 7 Orthophosphate + Glycogen, Structure 3 (Glycogenin-7[1,4-Glc]) -> 7 D-Glucose 1-Phosphate + Primed Glycogenin (Glycogenin-8[1,4-Glc]) | cytosol | 2.4.1.1 | PYGL | -
Glycogenin Glucosyltransferase | 8 Uridine-5'-Diphosphate-Glucose + Primed Glycogenin (Glycogenin-8[1,4-Glc]) -> 8 Uridine Diphosphate + Glycogenin-G8 | cytosol | 2.4.1.186 | (GYG1) or (GYG2) | -